Biosynthesis of vancomycin group antibiotics in Myxococcus stipitatus (strain DSM 14675 / JCM 12634 / Mx s8)
Subsystem of Path2Models BMID000000142476, a genome-scale metabolic model of Myxococcus stipitatus (strain DSM 14675 / JCM 12634 / Mx s8). It holds 1 reaction and 2 genes.
The model assigns no subsystems; reactions are grouped by the KEGG pathway of their KEGG reaction, so a group may be only a fragment of its pathway. Arrows are two-way because the pipeline did not curate directions.

1. dTDPglucose 4,6-hydro-lyase (MNXR5009_i), EC 4.2.1.46
   H2O + dTDP-4-dehydro-6-deoxy-alpha-D-glucose <-> dTDP-alpha-D-glucose  (intracellular)
   Genes: MYSTI_04467 or MYSTI_05067
   KEGG R06513